cl2-2b_transposed_filled_constrained (YahyaFarooqi/AntiGEM): Lipids
Organism: Bacillus subtilis subsp. subtilis str. 168
27 reactions and 21 genes.
The model file names no subsystems; reactions are grouped by the subsystem or pathway that their identifiers have in BiGG, VMH, KEGG or MetaCyc, so a group may be only a fragment of its pathway.

1. 3 hydroxyacyl CoA dehydrogenase  acetoacetyl CoA (HACD1_1), EC 1.1.1.35
   Acetoacetyl-CoA + H+ + NADH => S 3 Hydroxybutyryl CoA + NAD+  (cytosol)
   Genes: fadN [BSU32840] or mmgB [BSU24160]

2. 3 hydroxyacyl CoA dehydratase  3 hydroxybutanoyl CoA (ECOAH1_1), EC 4.2.1.150, 4.2.1.17, 4.2.1.55
   S 3 Hydroxybutyryl CoA => Crotonoyl-CoA + H2O  (cytosol)
   Genes: ldeF [BSU18220] or fadB [BSU28540]

3. 3 hydroxyacyl CoA dehydratase  3 hydroxydodecanoyl CoA (ECOAH5_1), EC 4.2.1.17, 4.2.1.74
   (S)-3-Hydroxydodecanoyl-CoA => H2O + Trans Dodec 2 enoyl CoA  (cytosol)
   Genes: fadB [BSU28540] or ldeF [BSU18220]

4. Acyl CoA dehydrogenase  dodecanoyl CoA (ACOAD5_1)
   H+ + NADH + Trans Dodec 2 enoyl CoA => Dodecanoyl CoA n C120CoA + NAD+  (cytosol)
   Genes: mmgC [BSU24150] or acdA [BSU37170]

5. Acetyl CoA C acyltransferase  dodecanoyl CoA (ACACT6r_1)
   Acetyl-CoA + Dodecanoyl CoA n C120CoA => 3-Oxotetradecanoyl-CoA + CoA  (cytosol)
   Genes: fadA [BSU32830]

6. Fatty acid  CoA ligase  Iso C140 (FACOAL140_ISO)
   ATP + CoA + Fatty acid (Iso-C14:0) => AMP + Iso C140 CoA + Diphosphate  (cytosol)
   Genes: ldeI [BSU18250] or yhfT [BSU10360] or lcfA [BSU28560] or lcfB [BSU10270]

7. 1 acylglycerol 3 phosphate O acyltransferase (AGPATr_BS)
   0.01 1 Acyl sn glycerol 3 phsophate + 0.07 Iso C170 CoA + 0.17 Anteiso C170 CoA + 0.01 Iso C140 CoA + 0.2 Iso C150 CoA + 0.34 Anteiso C150 CoA + 0.05 Iso C160 CoA + 0.1 Palmitoyl-CoA (n-C16:0CoA) + 0.03 Stearyl CoA n C180CoA + 0.03 Tetradecanoyl-CoA (n-C14:0CoA) => 0.01 1 2 diacyl sn glycerol 3 phosphate + CoA  (cytosol)
   Genes: plsC [BSU09540]

8. Phosphatidic acid phosphatase (PAP_BS)
   0.01 1 2 diacyl sn glycerol 3 phosphate + H2O => 0.01 1 2 diacylglycerol + Phosphate  (cytosol)

9. UDP glucosyltransferase  monoglucosyl (UGT1_BS)
   0.01 1 2 diacylglycerol + UDPglucose => H+ + 0.01 Monoglucosyl 1 2 diacylglycerol + UDP  (cytosol)
   Genes: ugtP [BSU21920]

10. UDP glucosyltransferase  triglucosyl (UGT2_BS)
   0.01 1 2 diacylglycerol + 3 UDPglucose => 3 H+ + 0.01 Triglucosyl 1 2 diacylglycerol + 3 UDP  (cytosol)
   Genes: ugtP [BSU21920]

11. UDP glucosyltransferase  diglucosyl (UGT_BS)
   0.01 1 2 diacylglycerol + 2 UDPglucose => 0.01 Diglucosyl 1 2 diacylglycerol + 2 H+ + 2 UDP  (cytosol)
   Genes: ugtP [BSU21920]

12. Phosphatidate cytidylyltransferase (PHCYT_BS)
   0.01 1 2 diacyl sn glycerol 3 phosphate + CTP + H+ => 0.01 CDPdiacylglycerol B subtilis + Diphosphate  (cytosol)
   Genes: cdsA [BSU16540]

13. CDPdiacylglycerolsn glycerol 3 phosphate 3 phosphatidyltransferase (CDGPT_BS)
   0.01 CDPdiacylglycerol B subtilis + Glycerol 3-phosphate => CMP + H+ + 0.01 Phosphatidylglycerophosphate B subtilis  (cytosol)
   Genes: pgsA [BSU16920]

14. Phosphatidylglycerophosphate phosphohydrolase (PGPPH_BS)
   H2O + 0.01 Phosphatidylglycerophosphate B subtilis => 0.01 Phosphatidylglycerol B subtils + Phosphate  (cytosol)

15. Cardiolipin synthase (CLPNS2_BS)
   0.02 Phosphatidylglycerol B subtils => 0.01 Cardiolipin B subtilis + Glycerol  (cytosol)
   Genes: clsB [BSU37190] or clsC [BSU37240] or clsA [BSU36590]

16. Lysylphosphatidylglycerol synthesis (LYSLG_BS)
   ATP + L-Lysine + 0.01 Phosphatidylglycerol B subtils => AMP + H+ + 0.01 Lysylphophatidylglycerol + Diphosphate  (cytosol)
   Genes: BG12900

17. CDPdiacylglycerol serine O phosphatidyltransferase (CDPDSP_BS)
   0.01 CDPdiacylglycerol B subtilis + L-Serine => CMP + H+ + 0.01 Phosphatidylserine B subtilis  (cytosol)
   Genes: pssA [BSU02270]

18. Phosphatidylserine decarboxylase (PSDC_BS)
   0.01 Phosphatidylserine B subtilis => CO2 + 0.01 Phosphatidylethanolamine B subtilis  (cytosol)
   Genes: psd [BSU02290]

19. Glycerol 3 phosphate O acyltransferase (G3POA_BS)
   0.07 Iso C170 CoA + 0.17 Anteiso C170 CoA + 0.01 Iso C140 CoA + 0.2 Iso C150 CoA + 0.34 Anteiso C150 CoA + 0.05 Iso C160 CoA + Glycerol 3-phosphate + 0.1 Palmitoyl-CoA (n-C16:0CoA) + 0.03 Stearyl CoA n C180CoA + 0.03 Tetradecanoyl-CoA (n-C14:0CoA) => 0.01 1 Acyl sn glycerol 3 phsophate + CoA  (cytosol)

20. Fatty acid  CoA ligase  Iso C150 (FACOAL150_ISO)
   ATP + CoA + Fatty acid (Iso-C15:0) => AMP + Iso C150 CoA + Diphosphate  (cytosol)
   Genes: yhfT [BSU10360] or ldeI [BSU18250] or lcfA [BSU28560] or lcfB [BSU10270]

21. Acyl CoA dehydrogenase  decanoyl CoA (ACOAD4_1), EC 1.3.99.3
   Trans-Dec-2-enoyl-CoA + H+ + NADH => Decanoyl CoA + NAD+  (cytosol)
   Genes: acdA [BSU37170] or mmgC [BSU24150]

22. Acetyl CoA C acyltransferase  decanoyl CoA (ACACT5r_1), EC 2.3.1.16
   Acetyl-CoA + Decanoyl CoA => 3-Oxododecanoyl-CoA + CoA  (cytosol)
   Genes: fadA [BSU32830]

23. Acyl-CoA dehydrogenase (hexadecanoyl-CoA) (ACOAD7)
   H+ + Trans-Hexadec-2-enoyl-CoA + NADH => NAD+ + Palmitoyl-CoA (n-C16:0CoA)  (cytosol)
   Genes: mmgC [BSU24150] or acdA [BSU37170]

24. Fatty acid  CoA ligase  Iso C170 (FACOAL170_ISO)
   ATP + CoA + Fatty acid (Iso-C17:0) => AMP + Iso C170 CoA + Diphosphate  (cytosol)
   Genes: yhfT [BSU10360] or ldeI [BSU18250] or lcfB [BSU10270] or lcfA [BSU28560]

25. Fatty acid  CoA ligase  anteiso C170 (FACOAL170_anteiso)
   ATP + CoA + Fatty acid (Anteiso-C17:0) => AMP + Anteiso C170 CoA + Diphosphate  (cytosol)
   Genes: lcfA [BSU28560] or lcfB [BSU10270] or yhfT [BSU10360] or ldeI [BSU18250]

26. Fatty acid  CoA ligase  anteiso C150 (FACOAL150_anteiso)
   ATP + CoA + Fatty acid (Anteiso-C15:0) => AMP + Anteiso C150 CoA + Diphosphate  (cytosol)
   Genes: lcfA [BSU28560] or ldeI [BSU18250] or yhfT [BSU10360] or lcfB [BSU10270]

27. Fatty acid  CoA ligase  Iso C160 (FACOAL160_ISO)
   ATP + CoA + Fatty acid (iso-C16:0) => AMP + Iso C160 CoA + Diphosphate  (cytosol)
   Genes: lcfB [BSU10270] or yhfT [BSU10360] or ldeI [BSU18250] or lcfA [BSU28560]